One subsystem of Path2Models BMID000000141442, a genome-scale metabolic model of Mycobacterium vanbaalenii (strain DSM 7251 / PYR-1): 18 reactions and 27 genes.
The model assigns no subsystems; reactions are grouped by the KEGG pathway of their KEGG reaction, so a group may be only a fragment of its pathway. Arrows are two-way because the pipeline did not curate directions.

reaction | equation | compartment | EC | gene rule | PMID
Acyl-[acyl-carrier-protein],hydrogen-donor:oxygen oxidoreductase | Oleoyl-[acyl-carrier protein] + 2 H2O + an oxidized electron acceptor <=> Octadecanoyl-[acyl-carrier protein] + AH2 + dioxygen | intracellular | 1.14.19.2 | Mvan_4653 or Mvan_5085 or Mvan_5927 | -
R07765 | H(+) + NADH(2-) + (2E)-Octadecenoyl-[acp] <=> Octadecanoyl-[acyl-carrier protein] + NAD(+) | intracellular | 1.3.1.93 | Mvan_4125 or Mvan_5586 | -
steroyl-CoA,hydrogen-donor:oxygen oxidoreductase | 2 H(+) + 2 ferrocytochrome b5 + stearoyl-CoA(4-) + dioxygen <=> 2 ferricytochrome b5 + 2 H2O + oleoyl-CoA(4-) | intracellular | 1.14.19.1 | Mvan_4653 or Mvan_5085 or Mvan_5927 or MetaCyc_GIWR_1051_MONOMER or MetaCyc_GIWR_1061_MONOMER or MetaCyc_GIWR_1637_MONOMER or MetaCyc_GIWR_1777_MONOMER or MetaCyc_GIWR_4693_MONOMER or MetaCyc_GIWR_5133_MONOMER or MetaCyc_GIWR_5985_MONOMER | -
Oleoyl-CoA hydrolase | H2O + oleoyl-CoA(4-) <=> H(+) + CoA + oleate | intracellular | 3.1.2.-, 3.1.2.2, 3.1.2.20 | Mvan_2565 or Mvan_2825 | -
R07763 | H(+) + 3-Oxostearoyl-[acp] + NADPH <=> 3-Hydroxyoctadecanoyl-[acp] + NADP(+) | intracellular | 1.1.1.100 | Mvan_0259 or Mvan_0607 or Mvan_1975 or Mvan_3989 or Mvan_5205 or Mvan_5284 or Mvan_5573 or Mvan_4125 | -
R07764 | H2O + (2E)-Octadecenoyl-[acp] <=> 3-Hydroxyoctadecanoyl-[acp] | intracellular | 4.2.1.134 | Mvan_4125 | -
R07759 | H(+) + 3-oxooctadecanoyl-CoA(4-) + NADPH <=> 3-hydroxyoctadecanoyl-CoA(4-) + NADP(+) | intracellular | 1.1.1.-, 1.1.1.211, 1.1.1.330 | Mvan_0259 or Mvan_0607 or Mvan_1975 or Mvan_3989 or Mvan_5205 or Mvan_5284 or Mvan_5573 | -
R07760 | H2O + trans-2-octadecenoyl-CoA(4-) <=> 3-hydroxyoctadecanoyl-CoA(4-) | intracellular | 4.2.1.-, 4.2.1.134, 4.2.1.17, 4.2.1.74 | - | -
R07762 | CO(2) + 3-Oxostearoyl-[acp] + holo-[acyl-carrier protein] <=> carboxyacetyl-[acyl-carrier protein] + palmitoyl-[acyl-carrier protein] | intracellular | 2.3.1.179, 2.3.1.199, 2.3.1.41 | Mvan_4125 | -
R07950 | FAD + (6Z,9Z,12Z,15Z,18Z)-Tetracosapentaenoyl-CoA <=> FADH2 + (2E,6Z,9Z,12Z,15Z,18Z)-Tetracosahexa-2,6,9,12,15,18-enoyl-CoA | intracellular | 1.3.3.6 | Mvan_3808 | -
R07951 | H2O + (2E,6Z,9Z,12Z,15Z,18Z)-Tetracosahexa-2,6,9,12,15,18-enoyl-CoA <=> (6Z,9Z,12Z,15Z,18Z)-3-Hydroxytetracosapenta-6,9,12,15,18-enoyl-CoA | intracellular | 4.2.1.- | Mvan_5066 | -
Stearoyl-CoA hydrolase | H2O + stearoyl-CoA(4-) <=> H(+) + CoA + stearate | intracellular | 3.1.2.2, 3.1.2.20 | Mvan_2565 or Mvan_2825 | -
Palmitoyl-CoA hydrolase | H2O + palmitoyl-CoA <=> H(+) + palmitate + CoA | intracellular | 3.1.2.2, 3.1.2.22 | Mvan_2565 or Mvan_2825 or Mvan_0943 or Mvan_1594 or Mvan_3549 | -
R07934 | FAD + (6Z,9Z,12Z,15Z,18Z,21Z)-Tetracosahexaenoyl-CoA <=> FADH2 + (2E,6Z,9Z,12Z,15Z,18Z,21Z)-Tetracosahepta-2,6,9,12,15,18,21-enoyl- CoA | intracellular | 1.3.3.6 | Mvan_3808 | -
R07935 | H2O + (2E,6Z,9Z,12Z,15Z,18Z,21Z)-Tetracosahepta-2,6,9,12,15,18,21-enoyl- CoA <=> (6Z,9Z,12Z,15Z,18Z,21Z)-3-Hydroxytetracosahexa-6,9,12,15,18,21- enoyl-CoA | intracellular | 4.2.1.-, 4.2.1.74 | Mvan_5066 | -
R08182 | H(+) + CoA + all-cis-icosa-8,11,14-trienoate <=> dihomo γ-linolenoyl-CoA + H2O | intracellular | 3.1.2.2 | MetaCyc_GIWR_2583_MONOMER | -
Icosanoyl-CoA hydrolase | H(+) + CoA + arachidate <=> icosanoyl-CoA(4-) + H2O | intracellular | 3.1.2.2 | MetaCyc_GIWR_2583_MONOMER | -
R08179 | H(+) + CoA + all-cis-5,8,11,14,17-icosapentaenoate <=> eicosapentaenoyl-CoA + H2O | intracellular | 3.1.2.2 | MetaCyc_GIWR_2583_MONOMER | -

Subsystem: Biosynthesis of unsaturated fatty acids